Penicillin and cephalosporin biosynthesis in Staphylococcus epidermidis (strain ATCC 12228)
Subsystem of Path2Models BMID000000141692, a genome-scale metabolic model of Staphylococcus epidermidis (strain ATCC 12228). It holds 2 reactions and 2 genes.
The model assigns no subsystems; reactions are grouped by the KEGG pathway of their KEGG reaction, so a group may be only a fragment of its pathway. Arrows are two-way because the pipeline did not curate directions.

1. Penicillin hydrolase, EC 3.5.2.6
   H2O + penicillin ⇌ penicilloic acid  (intracellular)
   Genes: SE1608

2. Penicillin amidohydrolase, EC 3.5.1.11
   H2O + penicillin ⇌ 6-aminopenicillanic acid zwitterion + fatty acid anion  (intracellular)
   Genes: MetaCyc_GCDG_352_MONOMER